Cardiolipin Biosynthesis CL(12:0/15:1(11Z)/15:1(9Z)/24:1(11Z)) (SMP0006163, PW006961)

Organism: Saccharomyces cerevisiae
Category: Metabolite Pathway / Metabolic

Description
The biosynthesis of cardiolipin (CL) begins in the endoplasmic reticulum. Glycerone phosphate interacts with an NADPH resulting in the release of NADP and glycerol 3-phosphate. Glycerol 3-phosphate reacts with glycerol-3-phosphate O-acyltransferase resulting in the release of 1-acyl-sn-glycerol 3-phosphate (lysophosphatidic acid or LysoPA). The resulting compound reacts with an acyl-CoA via lysophosphatidate acyltransferase, resulting in the release of a phosphatidic acid (PA or 1,2-diacyl-sn-glycerol 3-phosphate). Phosphatidic acid is transported to the mitochondrial outer membrane. Once in, it gets transported into the mitochondrial inner membrane. The phosphatidic acid reacts with cytidine triphosphate through a phosphatidate cytidyltransferase resulting in the release of a CDP-diacylglycerol (CDP-DG). The resulting compound reacts with a glycerol 3-phosphate through a CDP-diacylglycerol-glycerol-3-phosphate 3-phosphatidyltransferase resulting in the release of cytidine monophosphate and phosphatidylglycerophosphate (PGP). PGP reacts with phosphatidylglycerophosphatase GEP4 resulting in the release of phosphatidylglycerol (PG). PG reacts with a CDP-DG through a cardiolipin synthase resulting in the release of CL and cytidine monophosphate. Cardiolipin remodelling begins with the removal of an acyl chain to form 1-monolysocardiolipin (1-MLCL) via the lipase Cld1p. This is followed by the enzyme Taz1p transferring an acyl chain from a phospholipid (e.g. phosphatidylcholine) to reform cardiolipin.

Reactions
1. Hydrogen Ion + Glycerone phosphate + NADPH => NADP + Glycerol 3-phosphate
2. (2E)-Hexadecenoyl-CoA + Glycerol 3-phosphate => Coenzyme A + 1-palmitoylglycerol 3-phosphate; enzyme: Glycerol-3-phosphate O-acyltransferase (GPT2, SCT1)
3. Palmityl-CoA + 1-palmitoylglycerol 3-phosphate => Coenzyme A + PA(12:0/15:1(11Z)); enzyme: oleoyl-CoA: lysophosphatidate acyltransferase (LOA1, ALE1, TGL4, SLC1, TGL5)
4. Transport: PA(12:0/15:1(11Z)) [Mitochondrial Outer Membrane] => PA(12:0/15:1(11Z)) [Inner Membrane]; transporter: Ups1/Mdm35p heterodimer (UPS1, MDM35)
5. Transport: PA(12:0/15:1(11Z)) [Endoplasmic Reticulum] => PA(12:0/15:1(11Z)) [Mitochondrial Outer Membrane]; transporter: ERMES COMPLEX (MMM1, MDM12, MDM10, MDM34)
6. Cytidine triphosphate + Hydrogen Ion + PA(12:0/15:1(11Z)) => CDP-DG(12:0/15:1(11Z)) + Pyrophosphate; enzyme: Phosphatidate cytidylyltransferase (CDS1, TAM41); EC 2.7.7.41
7. CDP-DG(12:0/15:1(11Z)) + Glycerol 3-phosphate => Cytidine monophosphate + PGP(16:0/16:0) + Hydrogen Ion; enzyme: CDP-diacylglycerol--glycerol-3-phosphate 3-phosphatidyltransferase (PGS1); EC 2.7.8.5
8. Water + PGP(16:0/16:0) => PG(16:0/16:0) + Phosphate; enzyme: Phosphatidylglycerophosphatase GEP4, mitochondrial (GEP4); EC 3.1.3.27
9. PG(16:0/16:0) + CDP-DG(15:1(9Z)/24:1(11Z)) => Cytidine monophosphate + Hydrogen Ion + CL(12:0/15:1(11Z)/15:1(9Z)/24:1(11Z)); enzyme: Cardiolipin synthase (CMP-forming) (CRD1); EC 2.7.8.41
10. CL(12:0/15:1(11Z)/15:1(9Z)/24:1(11Z)) => CL(12:0/15:1(11Z)/15:1(9Z)/24:1(11Z)) (the change is not specified)
11. CL(12:0/15:1(11Z)/15:1(9Z)/24:1(11Z)) => 1-MLCL(0:0/16:0/16:0/16:0); enzyme: lipase Cldp1 (CENPK1137D_3078)
12. 1-MLCL(0:0/16:0/16:0/16:0) => 2-MLCL(16:0/16:0/16:0/0:0)
13. 2-MLCL(16:0/16:0/16:0/0:0) => 2-MLCL(16:0/16:0/16:0/0:0) (the change is not specified)
14. 2-MLCL(16:0/16:0/16:0/0:0) => CL(12:0/15:1(11Z)/15:1(9Z)/24:1(11Z)); enzyme: transacylase Taz1p (CENPK1137D_1833)

Proteins
Glycerol-3-phosphate O-acyltransferase 2 (GPT2, P36148); Glycerol-3-phosphate O-acyltransferase 1 (SCT1, P32784); acyl-CoA:lyso-phospholipid acyltransferase (ALE1, Q08548); Probable 1-acyl-sn-glycerol-3-phosphate acyltransferase (SLC1, P33333); Lipase 4 (TGL4, P36165); Lysophosphatidic acid:oleoyl-CoA acyltransferase 1 (LOA1, Q06508); Lipase 5 (TGL5, Q12043); CDP-diacylglycerol--glycerol-3-phosphate 3-phosphatidyltransferase (PGS1, P25578); Phosphatidate cytidylyltransferase, mitochondrial (TAM41, P53230); Phosphatidylglycerophosphatase GEP4, mitochondrial (GEP4, P38812); Protein UPS1, mitochondrial (UPS1, Q05776); Mitochondrial distribution and morphology protein 34 (MDM34, P53083); Phosphatidate cytidylyltransferase (CDS1, P38221); Mitochondrial distribution and morphology protein 35 (MDM35, O60200); Maintenance of mitochondrial morphology protein 1 (MMM1, P41800); Mitochondrial distribution and morphology protein 10 (MDM10, P18409); Mitochondrial distribution and morphology protein 12 (MDM12, Q92328); Cardiolipin synthase (CMP-forming) (CRD1, Q07560); lipase Cldp1 (CENPK1137D_3078, N1P9W4); transacylase Taz1p (CENPK1137D_1833, N1NWI7)

Metabolites
(2E)-Hexadecenoyl-CoA; 1-MLCL(0:0/16:0/16:0/16:0); 1-palmitoylglycerol 3-phosphate; 2-MLCL(16:0/16:0/16:0/0:0); CDP-DG(12:0/15:1(11Z)); CDP-DG(15:1(9Z)/24:1(11Z)); CL(12:0/15:1(11Z)/15:1(9Z)/24:1(11Z)); Coenzyme A; Cytidine monophosphate; Cytidine triphosphate; Glycerol 3-phosphate; Glycerone phosphate; Hydrogen Ion; NADP; NADPH; PA(12:0/15:1(11Z)); PG(16:0/16:0); PGP(16:0/16:0); Palmityl-CoA; Phosphate; Pyrophosphate; Water

References
PMID 8196651, PMID 7961476, PMID 15210723, PMID 7476212, PMID 8789261, PMID 9169874, PMID 11544256, PMID 8196765, PMID 24374639, PMID 7608137, PMID 1332308, PMID 8972579, PMID 8203164